sucrose degradation II (sucrose synthase) in Ectocarpus
Subsystem of phaeogem Ectocarpus sp2 MALE, a genome-scale metabolic model of Ectocarpus. It holds 5 reactions and 17 genes.

1. ATP:D-fructose 6-phosphotransferase
   β-D-fructofuranose + ATP → H+ + β-D-fructofuranose 6-phosphate + ADP  (cytosol)
   Genes: (Ecto_sp2_M_contig6449_13345_1) or (Ecto_sp2_M_contig932_16252_1) or (Ecto_sp2_M_contig10215_195_1)

2. beta-D-Glucose 6-phosphate ketol-isomerase
   α-D-glucose 6-phosphate ⇌ β-D-fructofuranose 6-phosphate  (cytosol)
   Genes: (Ecto_sp2_M_contig8525_15536_1) or (Ecto_sp2_M_contig5460_12044_1)

3. UTP:alpha-D-glucose-1-phosphate uridylyltransferase
   UTP + α-D-glucopyranose 1-phosphate + H+ ⇌ UDP-α-D-glucose + diphosphate  (cytosol)
   Genes: (Ecto_sp2_M_contig1225_1683_1) or (Ecto_sp2_M_contig15330_3528_1) or (Ecto_sp2_M_contig11295_1003_1) or (Ecto_sp2_M_contig755_14570_1) or (Ecto_sp2_M_contig10481_385_1) or (Ecto_sp2_M_contig1587_3796_1)

4. Sucrose synthase
   UDP-α-D-glucose + β-D-fructofuranose ⇌ H+ + sucrose + UDP  (cytosol)
   Genes: (Ecto_sp2_M_contig3855_9676_1) or (Ecto_sp2_M_contig9839_16710_1)

5. phosphoglucomutase
   α-D-glucopyranose 1-phosphate ⇌ D-glucopyranose 6-phosphate  (cytosol)
   Genes: (Ecto_sp2_M_contig30018_8132_1) or (Ecto_sp2_M_contig5573_12204_1) or (Ecto_sp2_M_contig15330_3528_1) or (Ecto_sp2_M_contig5113_11559_1) or (Ecto_sp2_M_contig2996_8106_1) or (Ecto_sp2_M_contig1587_3796_1)